Galactose metabolism in Oceanobacillus massiliensis str. N'diop
Subsystem of 946235.3 (emmamglass/ProbioticsAndWomensHealth), a genome-scale metabolic model of Oceanobacillus massiliensis str. N'diop. It holds 14 reactions and 19 genes.
The model file names no subsystems; reactions are grouped by the subsystem or pathway that their identifiers have in BiGG, VMH, KEGG or MetaCyc, so a group may be only a fragment of its pathway.
Identifiers like avs:AWM76_07345 are KEGG genes, often of other species, which seem to stand in for this genome's matching genes.

1. 4-epimerase (rxn38829_c), EC 5.1.3.2
   UDP-glucose <=> UDP-galactose  (cytosol)
   Genes: avs:AWM76_07345 or vne:CFK40_05095 or pnp:IJ22_27740 or vne:CFK40_03605 or mtho:MOTHE_c06240

2. UDPglucose:alpha-D-galactose-1-phosphate uridylyltransferase (rxn00701_c), EC 2.7.7.12
   UDP-glucose + D-Galactose 1-phosphate <=> UDP-galactose + Glucose-1-phosphate  (cytosol)
   Genes: vil:CFK37_08420

3. Sucrose Alpha-Glucohydrolase (rxn33488_c), EC 3.2.1.10, 3.2.1.20, 3.2.1.26
   Sucrose + H2O <=> D-Fructose + ALPHA-D-GLUCOSE  (cytosol)
   Genes: dco:SAMEA4475696_1400 or oih:OB2556 or vir:X953_18345 or laci:CW733_16145

4. Stachyose Fructohydrolase (rxn33560_c), EC 3.2.1.26
   Stachyose + H2O <=> Manninotriose + D-Fructose  (cytosol)
   Genes: vir:X953_18345

5. Raffinose Fructohydrolase (rxn31954_c), EC 3.2.1.26
   Melitose + H2O <=> Melibiose + D-Fructose  (cytosol)
   Genes: vir:X953_18345

6. Lactose galactohydrolase (rxn35560_c), EC 3.2.1.108
   H2O + beta-Lactose <=> beta D-Galactose + ALPHA-D-GLUCOSE  (cytosol)
   Genes: tsc:TSC_c19250

7. Protein-N(pai)-phosphohistidine:sugar N(pai)-phosphotransferase (rxn06934_c), EC 2.7.1.69
   Dulcose + Protein N-pros-phosphohistidine <=> Galactitol 1-phosphate + Protein histidine  (cytosol)
   Genes: vne:CFK40_05850 or oih:OB2754 or oih:OB2753

8. Protein-N(pai)-phosphohistidine:sugar N(pai)-phosphotransferase (rxn15459_c), EC 2.7.1.69
   beta-Lactose + Protein N-pros-phosphohistidine <=> Lactose-6-phosphate + Protein histidine  (cytosol)
   Genes: eat:EAT1b_1051 or sga:GALLO_0187

9. D-Galactonate hydro-lyase (rxn02173_c), EC 4.2.1.6
   D-Galactonate => 2-Dehydro-3-deoxy-D-galactonate + H2O  (cytosol)
   Genes: pws:A7983_00565

10. CTP:D-Tagatose 6-phosphate 1-phosphotransferase (rxn32803_c), EC 2.7.1.11
   D-Tagatose 6-phosphate + CTP <=> D-Tagatose 1,6-biphosphate + H+ + CDP  (cytosol)
   Genes: oih:OB2172

11. ITP:D-Tagatose 6-phosphate 1-phosphotransferase (rxn32571_c), EC 2.7.1.11
   ITP + D-Tagatose 6-phosphate <=> H+ + IDP + D-Tagatose 1,6-biphosphate  (cytosol)
   Genes: oih:OB2172

12. UTP:D-Tagatose 6-phosphate 1-phosphotransferase (rxn32492_c), EC 2.7.1.11
   UTP + D-Tagatose 6-phosphate <=> UDP + H+ + D-Tagatose 1,6-biphosphate  (cytosol)
   Genes: oih:OB2172

13. ATP:D-tagatose-6-phosphate 1-phosphotransferase (rxn33087_c), EC 2.7.1.11, 2.7.1.144, 2.7.1.56
   ATP + D-Tagatose 6-phosphate <=> ADP + H+ + D-Tagatose 1,6-biphosphate  (cytosol)
   Genes: oih:OB2172

14. ATP:D-galactose 1-phosphotransferase (rxn34770_c), EC 2.7.1.6
   ATP + Galactose <=> D-Galactose 1-phosphate + ADP + H+  (cytosol)
   Genes: vne:CFK40_03610

Genes: avs:AWM76_07345, vne:CFK40_05095, pnp:IJ22_27740, vne:CFK40_03605, mtho:MOTHE_c06240, dco:SAMEA4475696_1400, oih:OB2556, vir:X953_18345, laci:CW733_16145, vne:CFK40_05850, oih:OB2754, oih:OB2753, pws:A7983_00565, eat:EAT1b_1051, sga:GALLO_0187, oih:OB2172, tsc:TSC_c19250, vne:CFK40_03610, vil:CFK37_08420